PlantCoreMetabolism v1.3.0 (NAMlab/PlantEd): formylTHFbiosynthesisI
Organism: an organism or community that the file does not name
27 reactions.

1. FORMYLTHFDEFORMYL-RXN:Formyltetrahydrofolate deformylase (FORMYLTHFDEFORMYL_RXN_p_root), EC 3.5.1.10
   WATER + 10-FORMYL-THF => PROTON + FORMATE + THF  (plastid)

2. GLYOHMETRANS-RXN:NIL (GLYOHMETRANS_RXN_p_root), EC 2.1.2.1
   THF + SER <=> GLY + WATER + METHYLENE-THF  (plastid)

3. GLYOHMETRANS-RXN:NIL (GLYOHMETRANS_RXN_m_root), EC 2.1.2.1
   SER + THF <=> METHYLENE-THF + GLY + WATER  (mitochondrion)

4. GCVMULTI-RXN:NIL (GCVMULTI_RXN_m_root)
   THF + GLY + NAD => CARBON-DIOXIDE + AMMONIUM + METHYLENE-THF + NADH  (mitochondrion)

5. FORMYLTHFDEFORMYL-RXN:Formyltetrahydrofolate deformylase (FORMYLTHFDEFORMYL_RXN_p_stem), EC 3.5.1.10
   10-FORMYL-THF + WATER => FORMATE + PROTON + THF  (plastid)

6. GLYOHMETRANS-RXN:NIL (GLYOHMETRANS_RXN_p_stem), EC 2.1.2.1
   THF + SER <=> GLY + METHYLENE-THF + WATER  (plastid)

7. GLYOHMETRANS-RXN:NIL (GLYOHMETRANS_RXN_m_stem), EC 2.1.2.1
   SER + THF <=> METHYLENE-THF + GLY + WATER  (mitochondrion)

8. GCVMULTI-RXN:NIL (GCVMULTI_RXN_m_stem)
   THF + GLY + NAD => CARBON-DIOXIDE + AMMONIUM + METHYLENE-THF + NADH  (mitochondrion)

9. FORMYLTHFDEFORMYL-RXN:Formyltetrahydrofolate deformylase (FORMYLTHFDEFORMYL_RXN_p_leaf), EC 3.5.1.10
   10-FORMYL-THF + WATER => FORMATE + PROTON + THF  (plastid)

10. GLYOHMETRANS-RXN:NIL (GLYOHMETRANS_RXN_p_leaf), EC 2.1.2.1
   THF + SER <=> GLY + METHYLENE-THF + WATER  (plastid)

11. GLYOHMETRANS-RXN:NIL (GLYOHMETRANS_RXN_m_leaf), EC 2.1.2.1
   SER + THF <=> METHYLENE-THF + GLY + WATER  (mitochondrion)

12. GCVMULTI-RXN:NIL (GCVMULTI_RXN_m_leaf)
   THF + GLY + NAD => CARBON-DIOXIDE + AMMONIUM + METHYLENE-THF + NADH  (mitochondrion)

13. HOMOCYSMETB12-RXN:5-methyltetrahydrofolate--homocysteine S-methyltransferase (HOMOCYSMETB12_RXN_c_root), EC 2.1.1.13
   HOMO-CYS + 5-METHYL-THF => MET + THF  (cytoplasm)

14. GLYOHMETRANS-RXN:NIL (GLYOHMETRANS_RXN_c_root), EC 2.1.2.1
   SER + THF <=> GLY + WATER + METHYLENE-THF  (cytoplasm)

15. 1.5.1.20-RXN:Methylenetetrahydrofolate reductase (NADPH) (1.5.1.20_RXN_c_root)
   PROTON + NADH + METHYLENE-THF => 5-METHYL-THF + NAD  (cytoplasm)

16. METHYLENETHFDEHYDROG-NADP-RXN:Methylenetetrahydrofolate dehydrogenase (NADP+) (METHYLENETHFDEHYDROG_NADP_RXN_c_root), EC 1.5.1.5
   NADP + METHYLENE-THF => NADPH + 5-10-METHENYL-THF  (cytoplasm)

17. METHENYLTHFCYCLOHYDRO-RXN:Methenyltetrahydrofolate cyclohydrolase (METHENYLTHFCYCLOHYDRO_RXN_c_root), EC 3.5.4.9
   5-10-METHENYL-THF + WATER => PROTON + 10-FORMYL-THF  (cytoplasm)

18. HOMOCYSMETB12-RXN:5-methyltetrahydrofolate--homocysteine S-methyltransferase (HOMOCYSMETB12_RXN_c_stem), EC 2.1.1.13
   5-METHYL-THF + HOMO-CYS => MET + THF  (cytoplasm)

19. GLYOHMETRANS-RXN:NIL (GLYOHMETRANS_RXN_c_stem), EC 2.1.2.1
   SER + THF <=> METHYLENE-THF + GLY + WATER  (cytoplasm)

20. 1.5.1.20-RXN:Methylenetetrahydrofolate reductase (NADPH) (1.5.1.20_RXN_c_stem)
   PROTON + NADH + METHYLENE-THF => 5-METHYL-THF + NAD  (cytoplasm)

21. METHYLENETHFDEHYDROG-NADP-RXN:Methylenetetrahydrofolate dehydrogenase (NADP+) (METHYLENETHFDEHYDROG_NADP_RXN_c_stem), EC 1.5.1.5
   NADP + METHYLENE-THF => NADPH + 5-10-METHENYL-THF  (cytoplasm)

22. METHENYLTHFCYCLOHYDRO-RXN:Methenyltetrahydrofolate cyclohydrolase (METHENYLTHFCYCLOHYDRO_RXN_c_stem), EC 3.5.4.9
   5-10-METHENYL-THF + WATER => PROTON + 10-FORMYL-THF  (cytoplasm)

23. HOMOCYSMETB12-RXN:5-methyltetrahydrofolate--homocysteine S-methyltransferase (HOMOCYSMETB12_RXN_c_leaf), EC 2.1.1.13
   5-METHYL-THF + HOMO-CYS => MET + THF  (cytoplasm)

24. GLYOHMETRANS-RXN:NIL (GLYOHMETRANS_RXN_c_leaf), EC 2.1.2.1
   SER + THF <=> METHYLENE-THF + GLY + WATER  (cytoplasm)

25. 1.5.1.20-RXN:Methylenetetrahydrofolate reductase (NADPH) (1.5.1.20_RXN_c_leaf)
   PROTON + NADH + METHYLENE-THF => 5-METHYL-THF + NAD  (cytoplasm)

26. METHYLENETHFDEHYDROG-NADP-RXN:Methylenetetrahydrofolate dehydrogenase (NADP+) (METHYLENETHFDEHYDROG_NADP_RXN_c_leaf), EC 1.5.1.5
   NADP + METHYLENE-THF => NADPH + 5-10-METHENYL-THF  (cytoplasm)

27. METHENYLTHFCYCLOHYDRO-RXN:Methenyltetrahydrofolate cyclohydrolase (METHENYLTHFCYCLOHYDRO_RXN_c_leaf), EC 3.5.4.9
   5-10-METHENYL-THF + WATER => PROTON + 10-FORMYL-THF  (cytoplasm)